Cardiolipin Biosynthesis CL(i-15:0/a-17:0/21:0/a-21:0) (PW435670)

Organism: Mus musculus
Category: Metabolic
Propagated by homology from PW374837

Description:
Cardiolipin (CL) is an important component of the inner mitochondrial membrane where it constitutes about 20% of the total lipid composition. It is essential for the optimal function of numerous enzymes that are involved in mitochondrial energy metabolism (Wikipedia). Cardiolipin biosynthesis occurs mainly in the mitochondria, but there also exists an alternative synthesis route for CDP-diacylglycerol that takes place in the endoplasmic reticulum. This second route may supplement this pathway. All membrane-localized enzymes are coloured dark green in the image. First, dihydroxyacetone phosphate (or glycerone phosphate) from glycolysis is used by the cytosolic enzyme glycerol-3-phosphate dehydrogenase [NAD(+)] to synthesize sn-glycerol 3-phosphate. Second, the mitochondrial outer membrane enzyme glycerol-3-phosphate acyltransferase esterifies an acyl-group to the sn-1 position of sn-glycerol 3-phosphate to form 1-acyl-sn-glycerol 3-phosphate (lysophosphatidic acid or LPA). Third, the enzyme 1-acyl-sn-glycerol-3-phosphate acyltransferase converts LPA into phosphatidic acid (PA or 1,2-diacyl-sn-glycerol 3-phosphate) by esterifying an acyl-group to the sn-2 position of the glycerol backbone. PA is then transferred to the inner mitochondrial membrane to continue cardiolipin synthesis. Fourth, magnesium-dependent phosphatidate cytidylyltransferase catalyzes the conversion of PA into CDP-diacylglycerol. Fifth, CDP-diacylglycerol--glycerol-3-phosphate 3-phosphatidyltransferase synthesizes phosphatidylglycerophosphate (PGP). Sixth, phosphatidylglycerophosphatase and protein-tyrosine phosphatase dephosphorylates PGP to form phosphatidylglycerol (PG). Last, cardiolipin synthase catalyzes the synthesis of cardiolipin by transferring a phosphatidyl group from a second CDP-diacylglycerol to PG. It requires a divalent metal cation cofactor.

Reactions among these elements:
1. Dihydroxyacetone phosphate + NADH => Glycerol 3-phosphate + NAD; catalysed by Glycerol-3-phosphate dehydrogenase [NAD(+)], cytoplasmic (Gpd1)
2. Isopentadecanoyl-CoA + Glycerol 3-phosphate => Coenzyme A + LysoPA(i-15:0/0:0); catalysed by Glycerol-3-phosphate acyltransferase

Proteins:
Glycerol-3-phosphate dehydrogenase [NAD(+)], cytoplasmic (Gpd1, P13707); Glycerol-3-phosphate dehydrogenase [NAD(+)], cytoplasmic (Gpd1, Q5DTS5); 1-Acyl-sn-glycerol-3-phosphate acyltransferase epsilon (Agpat5, Q9D1E8); 1-acyl-sn-glycerol-3-phosphate acyltransferase epsilon (Agpat5, Q8CGN6); Phosphatidate cytidylyltransferase 2 (Cds2, Q99L43); Phosphatidate cytidylyltransferase 2 (Cds2, Q6NSU1); CDP-diacylglycerol--glycerol-3-phosphate 3-phosphatidyltransferase, mitochondrial (Pgs1, Q8BHF7); CDP-diacylglycerol--glycerol-3-phosphate 3-phosphatidyltransferase, mitochondrial (Pgs1, Q8R4R7); Phosphatidylglycerophosphatase and protein-tyrosine phosphatase 1 (Ptpmt1, Q66GT5); Phosphatidylglycerophosphatase and protein-tyrosine phosphatase 1 (Ptpmt1, Q9D622); Glycerol-3-phosphate acyltransferase; Cardiolipin synthase

Genes in the diagram:
Gpam, Crls1

Metabolites:
Anteisoheptadecanoyl-CoA; CDP-DG(i-15:0/a-17:0); Coenzyme A; Cytidine monophosphate; Cytidine triphosphate; Dihydroxyacetone phosphate; Glycerol 3-phosphate; Hydrogen Ion; Isopentadecanoyl-CoA; LysoPA(i-15:0/0:0); NAD; NADH; PG(16:0/16:0); Phosphate; Pyrophosphate; Water